Gut microbiome atlas model msp_0063: Terpenoid backbone biosynthesis
Organism: Bacteroides clarus (metagenomic species pangenome msp_0063)
16 reactions.
The model file names no subsystems; reactions are grouped by the subsystem or pathway that their identifiers have in BiGG, VMH, KEGG or MetaCyc, so a group may be only a fragment of its pathway.

- 2 NAD + CoA + Mevalonic acid <-> 2 NADH + 2 H+ + HMG-CoA in the cytosol. (R)-Mevalonate:NAD+ oxidoreductase (CoA-acetylating) (EC 1.1.1.88), no gene assigned.
- ATP + 5-phosphomevalonate <-> ADP + 5-diphosphomevalonate in the cytosol. ATP:(R)-5-phosphomevalonate phosphotransferase (EC 2.7.4.2), no gene assigned.
- ATP + 5-diphosphomevalonate -> ADP + Phosphate + CO2 + Isopentenyldiphosphate in the cytosol. ATP:(R)-5-diphosphomevalonate carboxy-lyase (dehydrating) (EC 4.1.1.33), no gene assigned.
- Isopentenyldiphosphate <-> DMAPP in the cytosol. Isopentenyl-diphosphate delta3-delta2-isomerase (EC 5.3.3.2), no gene assigned.
- Isopentenyldiphosphate + DMAPP -> PPi + Geranyldiphosphate in the cytosol. Dimethylallyl-diphosphate:isopentenyl-diphosphate (EC 2.5.1.1, 2.5.1.10, 2.5.1.29), no gene assigned.
- Isopentenyldiphosphate + Geranyldiphosphate -> PPi + Farnesyldiphosphate in the cytosol. Geranyl-diphosphate:isopentenyl-diphosphate geranyltrans-transferase (EC 2.5.1.1, 2.5.1.10, 2.5.1.29), no gene assigned.
- Isopentenyldiphosphate + Farnesyldiphosphate -> PPi + Geranylgeranyl diphosphate in the cytosol. trans,trans-Farnesyl-diphosphate:isopentenyl-diphosphate (EC 2.5.1.29), no gene assigned.
- 3 Isopentenyldiphosphate + Farnesyldiphosphate -> 3 PPi + all-trans-Hexaprenyl diphosphate in the cytosol. Hexaprenyl-pyrophosphate-synthase (EC 2.5.1.83), no gene assigned.
- 7 Isopentenyldiphosphate + trans,trans,cis-Geranylgeranyl diphosphate -> 7 PPi + Bactoprenyl diphosphate in the cytosol. di-trans,poly-cis-Decaprenyl-diphosphate:isopentenyl-diphosphate (EC 2.5.1.31), no gene assigned.
- CTP + 2-C-methyl-D-erythritol4-phosphate <-> PPi + 4--cytidine5-diphospho-2-C-methyl-D-erythritol in the cytosol. CTP: 2-C-Methyl-D-erythritol 4-phosphate cytidylyltransferase (EC 2.7.7.60), no gene assigned.
- ATP + 4--cytidine5-diphospho-2-C-methyl-D-erythritol <-> ADP + 2-phospho-4--cytidine5-diphospho-2-C-methyl-D-erythritol in the cytosol. ATP: 4-(Cytidine 5'-diphospho)-2-C-methyl-D-erythritol (EC 2.7.1.148), no gene assigned.
- CMP + 2-C-methyl-D-erythritol2-4-cyclodiphosphate -> 2-phospho-4--cytidine5-diphospho-2-C-methyl-D-erythritol in the cytosol. 2-Phospho-4-(cytidine 5'-diphospho)-2-C-methyl-D-erythritol (EC 4.6.1.12), no gene assigned.
- NADP + 2-C-methyl-D-erythritol4-phosphate <-> NADPH + H+ + 1-deoxy-D-xylulose5-phosphate in the cytosol. 1-Deoxy-D-xylulose-5-phosphate isomeroreductase (EC 1.1.1.267), no gene assigned.
- 2-C-methyl-D-erythritol2-4-cyclodiphosphate + 2 Reducedferredoxin <-> H2O + 1-Hydroxy-2-methyl-2-butenyl 4-diphosphate + 2 Oxidizedferredoxin in the cytosol. (E)-4-hydroxy-3-methylbut-2-en-1-yl-diphosphate:oxidized ferredoxinoxidoreductase (hydrating) (EC 1.17.7.1), no gene assigned.
- NADPH + H+ + 1-Hydroxy-2-methyl-2-butenyl 4-diphosphate -> H2O + NADP + Isopentenyldiphosphate in the cytosol. isopentenyl-diphosphate:NAD(P)+ oxidoreductase (EC 1.17.1.2), no gene assigned.
- NADH + H+ + 1-Hydroxy-2-methyl-2-butenyl 4-diphosphate -> H2O + NAD + DMAPP in the cytosol. 1-hydroxy-2-methyl-2-(E)-butenyl 4-diphosphate reductase (dmpp) (EC 1.17.1.2), no gene assigned.